Glyoxylate and dicarboxylate metabolism in Clostridium botulinum NCTC 2916
Subsystem of AGORA2 Clostridium botulinum NCTC 2916, a genome-scale metabolic model of Clostridium botulinum NCTC 2916, version 2.01. It holds 6 reactions and 10 genes.

- DMF|N,N-Dimethylmethanamide|N,N-Dimethylformamide + H2O ⇌ Dimethylamine + Formate in the cytosol. N,N-Dimethylformamide amidohydrolase, encoded by CBN_RS02965.
- CO2 + glycolaldehyde → H+ + 3-hydroxypyruvate in the cytosol. Glycoaldehyde:CO2 ligase (EC 4.1.1.40), encoded by WP_003359012.1 or WP_003358339.1 or CBN_RS14600. MetaNetX MNXR3013.
- glyoxylate + H2O + NAD+ → 2 H+ + NADH + oxalate(2-) in the cytosol. Glyoxylate Oxidase, encoded by CBN_RS05420 or WP_003356298.1. MetaNetX MNXR100304.
- ATP + D-glycerate → D-Glycerate 2-phosphate + ADP + H+ in the cytosol. Glycerate Kinase (EC 2.7.1.165, 2.7.1.31), encoded by CBN_RS13000. KEGG R08572; MetaNetX MNXR100329.
- 2-phosphonatoglycolate(3-) + H2O → glycolate + phosphate in the cytosol. Phosphoglycolate Phosphatase (EC 3.1.3.18), encoded by CBN_RS07265 or CBN_RS09185. MetaNetX MNXR4193.
- L-tartrate → H2O + Oxaloacetate in the cytosol. L(+)-tartrate dehydratase (EC 4.2.1.32), encoded by CBN_RS07120. MetaNetX MNXR8544.